A KEGG organism pathway
Organism: Klebsiella variicola 342 (Prokaryotes > Bacteria > Enterobacteria > Klebsiella)
Derived from the reference map by orthology, which does not show that the pathway is active here.

## Reaction sequence 1
(1) Acetyl-CoA <=> Acetyl phosphate. Acetyl-CoA + Orthophosphate <=> CoA + Acetyl phosphate (R00230, EC 2.3.1.8). Catalysed by phosphate acetyltransferase: pta (KPK_1459); putative phosphotransacetylase: KPK_4886.
(2) Acetyl phosphate <=> Acetate. ATP + Acetate <=> ADP + Acetyl phosphate (R00315, EC 2.7.2.1). Catalysed by acetate kinase: ackA (KPK_1460).

## Further reactions
* 2-Oxoglutarate + Taurine => L-Glutamate + Sulfoacetaldehyde. Taurine + 2-Oxoglutarate <=> Sulfoacetaldehyde + L-Glutamate (R01684, EC 2.6.1.55). Catalysed by taurine---2-oxoglutarate transaminase: KPK_4007.
* Sulfoacetaldehyde => 2-Hydroxyethanesulfonate. Sulfoacetaldehyde + NADPH + H+ <=> 2-Hydroxyethanesulfonate + NADP+ (R02600, EC 1.1.1.313). Catalysed by sulfoacetaldehyde reductase: KPK_4008.
* Taurine => 5-L-Glutamyl-taurine. (5-L-Glutamyl)-peptide + Taurine <=> Peptide + 5-L-Glutamyl-taurine (R01687, EC 2.3.2.2). Catalysed by gamma-glutamyltranspeptidase / glutathione hydrolase: ggt (KPK_0306).
* Taurine => Aminoacetaldehyde + Sulfite. Taurine + 2-Oxoglutarate + Oxygen <=> Sulfite + Aminoacetaldehyde + Succinate + CO2 (R05320, EC 1.14.11.17). Catalysed by taurine dioxygenase: tauD (KPK_4374).

Name of this pathway: Taurine and hypotaurine metabolism - Klebsiella variicola 342
KEGG pathway kpe00430
Class: Metabolism > Metabolism of other amino acids

## Modules complete in this genome
* Phosphate acetyltransferase-acetate kinase pathway, acetyl-CoA => acetate (M00579)
